A KEGG organism pathway
Organism: Rickettsia prowazekii Chernikova (Prokaryotes > Bacteria > Alphaproteobacteria > Rickettsia)
Derived from the reference map by orthology, which does not show that the pathway is active here.

[Reactions]
Acetyl-CoA <=> Acetoacetyl-CoA. 2 Acetyl-CoA <=> CoA + Acetoacetyl-CoA (R00238, EC 2.3.1.9). Catalysed by acetyl-CoA C-acetyltransferase: M9W_03565.
Succinate <=> Fumarate. Quinone + Succinate <=> Hydroquinone + Fumarate (R02164, EC 1.3.5.1). Catalysed by succinate dehydrogenase flavoprotein subunit: sdhA (M9W_00615); succinate dehydrogenase iron-sulfur subunit: sdhB (M9W_00205); succinate dehydrogenase cytochrome b subunit: M9W_00605; succinate dehydrogenase membrane anchor subunit: M9W_00610.
Crotonoyl-CoA <=> (S)-3-Hydroxybutanoyl-CoA. (S)-3-Hydroxybutanoyl-CoA <=> Crotonoyl-CoA + H2O (R03026, EC 4.2.1.17). Catalysed by 3-hydroxyacyl-CoA dehydrogenase / enoyl-CoA hydratase / 3-hydroxybutyryl-CoA epimerase: M9W_02680.
(S)-3-Hydroxybutanoyl-CoA <=> Acetoacetyl-CoA. (S)-3-Hydroxybutanoyl-CoA + NAD+ <=> Acetoacetyl-CoA + NADH + H+ (R01975, EC 1.1.1.35). Catalysed by 3-hydroxyacyl-CoA dehydrogenase / enoyl-CoA hydratase / 3-hydroxybutyryl-CoA epimerase: M9W_02680.
(S)-3-Hydroxybutanoyl-CoA <=> (R)-3-Hydroxybutanoyl-CoA (R03276, EC 5.1.2.3). Catalysed by 3-hydroxyacyl-CoA dehydrogenase / enoyl-CoA hydratase / 3-hydroxybutyryl-CoA epimerase: M9W_02680.
(R)-3-Hydroxybutanoyl-CoA <=> Acetoacetyl-CoA. (R)-3-Hydroxybutanoyl-CoA + NADP+ <=> Acetoacetyl-CoA + NADPH + H+ (R01977, EC 1.1.1.36). Catalysed by acetoacetyl-CoA reductase: M9W_00160.
(R)-3-Hydroxybutanoyl-CoA <=> Poly-beta-hydroxybutyrate. n (R)-3-Hydroxybutanoyl-CoA <=> Poly-beta-hydroxybutyrate + n CoA (R04254, EC 2.3.1.304). Catalysed by poly[(R)-3-hydroxyalkanoate] polymerase subunit PhaC: M9W_03970, M9W_03570.
Poly-beta-hydroxybutyrate <=> (R)-3-((R)-3-Hydroxybutanoyloxy)butanoate. Poly-beta-hydroxybutyrate + H2O <=> Poly[(R)-3-hydroxybutanoate]x + (R)-3-((R)-3-Hydroxybutanoyloxy)butanoate (R05118, EC 3.1.1.75). Catalysed by poly(3-hydroxybutyrate) depolymerase: M9W_03270.

This pathway is Butanoate metabolism - Rickettsia prowazekii Chernikova.
KEGG pathway rpw00650
Class: Metabolism > Carbohydrate metabolism
